Cardiolipin Biosynthesis CL(8:0/8:0/21:0/22:0) (SMP0288565)

Organism: Homo sapiens
Category: Metabolite Pathway / Metabolic

Reactions among these elements
1. Dihydroxyacetone phosphate + NADH => Glycerol 3-phosphate + NAD; catalyst: Glycerol-3-phosphate dehydrogenase [NAD(+)], cytoplasmic (GPD1)
2. Octanoyl-CoA + Glycerol 3-phosphate => Coenzyme A + LysoPA(8:0/0:0); catalyst: Glycerol-3-phosphate acyltransferase (GPAM)
3. LysoPA(8:0/0:0) + Octanoyl-CoA => Coenzyme A + PA(8:0/8:0); catalyst: 1-Acyl-sn-glycerol-3-phosphate acyltransferase epsilon

Proteins
Glycerol-3-phosphate dehydrogenase [NAD(+)], cytoplasmic (GPD1, P21695); 1-Acyl-sn-glycerol-3-phosphate acyltransferase epsilon (AGPAT5, Q9NUQ2); Phosphatidate cytidylyltransferase 2 (CDS2, O95674); CDP-diacylglycerol--glycerol-3-phosphate 3-phosphatidyltransferase, mitochondrial (PGS1, Q32NB8); Phosphatidylglycerophosphatase and protein-tyrosine phosphatase 1 (PTPMT1, Q8WUK0); Cardiolipin synthase (CRLS1, Q9UJA2); Glycerol-3-phosphate acyltransferase

Genes in the diagram
GPAM

Metabolites
Coenzyme A; Cytidine monophosphate; Cytidine triphosphate; Dihydroxyacetone phosphate; Glycerol 3-phosphate; Hydrogen Ion; LysoPA(8:0/0:0); NAD; NADH; Octanoyl-CoA; PA(8:0/8:0); PG(16:0/16:0); Phosphate; Pyrophosphate; Water

Description
Cardiolipin (CL) is an important component of the inner mitochondrial membrane where it constitutes about 20% of the total lipid composition. It is essential for the optimal function of numerous enzymes that are involved in mitochondrial energy metabolism (Wikipedia). Cardiolipin biosynthesis occurs mainly in the mitochondria, but there also exists an alternative synthesis route for CDP-diacylglycerol that takes place in the endoplasmic reticulum. This second route may supplement this pathway. All membrane-localized enzymes are coloured dark green in the image. First, dihydroxyacetone phosphate (or glycerone phosphate) from glycolysis is used by the cytosolic enzyme glycerol-3-phosphate dehydrogenase [NAD(+)] to synthesize sn-glycerol 3-phosphate. Second, the mitochondrial outer membrane enzyme glycerol-3-phosphate acyltransferase esterifies an acyl-group to the sn-1 position of sn-glycerol 3-phosphate to form 1-acyl-sn-glycerol 3-phosphate (lysophosphatidic acid or LPA). Third, the enzyme 1-acyl-sn-glycerol-3-phosphate acyltransferase converts LPA into phosphatidic acid (PA or 1,2-diacyl-sn-glycerol 3-phosphate) by esterifying an acyl-group to the sn-2 position of the glycerol backbone. PA is then transferred to the inner mitochondrial membrane to continue cardiolipin synthesis. Fourth, magnesium-dependent phosphatidate cytidylyltransferase catalyzes the conversion of PA into CDP-diacylglycerol. Fifth, CDP-diacylglycerol--glycerol-3-phosphate 3-phosphatidyltransferase synthesizes phosphatidylglycerophosphate (PGP). Sixth, phosphatidylglycerophosphatase and protein-tyrosine phosphatase dephosphorylates PGP to form phosphatidylglycerol (PG). Last, cardiolipin synthase catalyzes the synthesis of cardiolipin by transferring a phosphatidyl group from a second CDP-diacylglycerol to PG. It requires a divalent metal cation cofactor.

References
PMID 16678169, PMID 21173190, PMID 22409430, PMID 16460752, PMID 24549054, PMID 7772607, PMID 14702039, PMID 17974005